M_xanthus_V3_hdca_efflux_Alone_C (BondonMickael/M_xanthus-E_coli-Predation): Transport, Inner Membrane
Organism: an organism or community that the file does not name
28 reactions and 31 genes.
The model file names no subsystems; reactions are grouped by the subsystem or pathway that their identifiers have in BiGG, VMH, KEGG or MetaCyc, so a group may be only a fragment of its pathway.

1. ornithine transport via ABC system [c] (rxn05156_c), EC 3.6.3.21
   ATP [cytosol] + H2O [cytosol] + Ornithine [extracellular space] => ADP [cytosol] + H+ [cytosol] + Ornithine [cytosol] + Phosphate [cytosol]
   Genes: MXAN_5502

2. 4-Hydroxybenzoate transport via proton symport (rxn12549_c)
   4-Hydroxybenzoate [extracellular space] + H+ [extracellular space] <=> 4-Hydroxybenzoate [cytosol] + H+ [cytosol]
   Genes: MXAN_5760

3. D-glucosamine transport via PEP:Pyr PTS (rxn05569_c)
   GLUM [extracellular space] + Phosphoenolpyruvate [cytosol] => D-Glucosamine phosphate [cytosol] + Pyruvate [cytosol]
   Genes: MXAN_6530

4. maltose transport via PEP:Pyr PTS (rxn05607_c)
   Maltose [extracellular space] + Phosphoenolpyruvate [cytosol] <=> maltose-6-phosphate [cytosol] + Pyruvate [cytosol]
   Genes: MXAN_6530

5. Galactitol transport via PEP:Pyr PTS (rxn05567_c)
   Dulcose [extracellular space] + Phosphoenolpyruvate [cytosol] <=> Galactitol 1-phosphate [cytosol] + Pyruvate [cytosol]
   Genes: MXAN_6530

6. arbutin transport via PEP:Pyr PTS (rxn05501_c)
   Ursin [extracellular space] + Phosphoenolpyruvate [cytosol] <=> Arbutin-6P [cytosol] + Pyruvate [cytosol]
   Genes: MXAN_6530

7. D-mannose transport via PEP:Pyr PTS (rxn05610_c)
   D-Mannose [extracellular space] + Phosphoenolpyruvate [cytosol] <=> D-mannose-6-phosphate [cytosol] + Pyruvate [cytosol]
   Genes: MXAN_6534 and MXAN_6530 and MXAN_6533 and MXAN_6532 and MXAN_6535

8. trehalose transport via PEP:Pyr PTS (rxn02005_c)
   Phosphoenolpyruvate [cytosol] + TRHL [extracellular space] <=> Pyruvate [cytosol] + Trehalose 6-phosphate [cytosol]
   Genes: MXAN_6530

9. nonpolar-amino-acid-transporting ATPase [c] (rxn05161_c), EC 3.6.3.22
   ATP [cytosol] + H2O [cytosol] + L-Leucine [extracellular space] => ADP [cytosol] + H+ [cytosol] + L-Leucine [cytosol] + Phosphate [cytosol]
   Genes: MXAN_6661 and MXAN_1151 and MXAN_1706 and MXAN_1262 and MXAN_6664 and MXAN_1763 and MXAN_6245 and MXAN_6662 and MXAN_6663 and MXAN_5999 and MXAN_6665

10. oligopeptide-transporting ATPase [c] (rxn05539_c), EC 3.6.3.23
   ATP [cytosol] + Cys-Gly [extracellular space] + H2O [cytosol] => ADP [cytosol] + Cys-Gly [cytosol] + H+ [cytosol] + Phosphate [cytosol]
   Genes: MXAN_6456

11. nonpolar-amino-acid-transporting ATPase [c] (rxn05219_c), EC 3.6.3.22
   ATP [cytosol] + H2O [cytosol] + L-Methionine [extracellular space] => ADP [cytosol] + H+ [cytosol] + L-Methionine [cytosol] + Phosphate [cytosol]
   Genes: MXAN_0968 and MXAN_0966 and MXAN_0967 and MXAN_3911

12. ATP phosphohydrolase (polar-amino-acid-importing) [c] (rxn05151_c), EC 3.6.3.21
   ATP [cytosol] + H2O [cytosol] + L-Lysine [extracellular space] => ADP [cytosol] + H+ [cytosol] + L-Lysine [cytosol] + Phosphate [cytosol]
   Genes: MXAN_5502

13. ATP phosphohydrolase (disaccharide-importing) [c] (rxn05608_c), EC 3.6.3.18
   ATP [cytosol] + H2O [cytosol] + Amylotriose [extracellular space] => ADP [cytosol] + H+ [cytosol] + Amylotriose [cytosol] + Phosphate [cytosol]
   Genes: MXAN_5377 and MXAN_7225

14. acetoacetate transport via proton symport (rxn05484_c)
   Acetoacetate [extracellular space] + H+ [extracellular space] => Acetoacetate [cytosol] + H+ [cytosol]
   Genes: MXAN_0704

15. Butyrate transport via proton symport, reversible [c] (rxn05683_c)
   Butyrate [extracellular space] + H+ [extracellular space] => Butyrate [cytosol] + H+ [cytosol]
   Genes: MXAN_0704

16. D-glucose transport via PEP:Pyr PTS [c] (rxn05226_c)
   D-Glucose [extracellular space] + Phosphoenolpyruvate [cytosol] => D-glucose-6-phosphate [cytosol] + Pyruvate [cytosol]
   Genes: MXAN_6530 and MXAN_6531 and MXAN_1066

17. nonpolar-amino-acid-transporting ATPase [c] (rxn05168_c), EC 3.6.3.22
   ATP [cytosol] + H2O [cytosol] + L-Valine [extracellular space] => ADP [cytosol] + H+ [cytosol] + Phosphate [cytosol] + L-Valine [cytosol]
   Genes: MXAN_6661 and MXAN_1151 and MXAN_1706 and MXAN_1262 and MXAN_6664 and MXAN_1763 and MXAN_6245 and MXAN_6662 and MXAN_6663 and MXAN_5999

18. Adenosylcobalamin transport via ABC system (periplasm) (rxn08070_c), EC 3.6.3.33
   Calomide [extracellular space] + ATP [cytosol] + H2O [cytosol] => Calomide [cytosol] + ADP [cytosol] + H+ [cytosol] + Phosphate [cytosol]
   Genes: MXAN_6576 and MXAN_6575

19. D-alanyl-D-alanine (DalaDala) transport via ABC system (periplasm) (rxn08098_c), EC 3.6.3.23
   Ala-Ala [extracellular space] + ATP [cytosol] + H2O [cytosol] => ADP [cytosol] + Ala-Ala [cytosol] + H+ [cytosol] + Phosphate [cytosol]
   Genes: MXAN_6456

20. Cob(1)alamin transport via ABC system (periplasm) (rxn08192_c), EC 3.6.3.33
   ATP [cytosol] + Cbl [extracellular space] + H2O [cytosol] => ADP [cytosol] + Cbl [cytosol] + H+ [cytosol] + Phosphate [cytosol]
   Genes: MXAN_6576 and MXAN_6575

21. maltohexaose transport via ABC system (periplasm) (rxn08869_c)
   ATP [cytosol] + H2O [cytosol] + Maltohexaose [extracellular space] => ADP [cytosol] + H+ [cytosol] + Maltohexaose [cytosol] + Phosphate [cytosol]
   Genes: MXAN_5377 and MXAN_7225

22. L-threonine efflux transport via proton antiport (periplasm) (rxn09304_c)
   H+ [extracellular space] + L-Threonine [cytosol] => H+ [cytosol] + L-Threonine [extracellular space]
   Genes: MXAN_0155

23. L-homoserineserine efflux via proton symport (rxn08722_c)
   H+ [extracellular space] + L-Homoserine [cytosol] => H+ [cytosol] + L-Homoserine [extracellular space]
   Genes: MXAN_0155

24. pyruvate reversible transport via proton symport [c] (rxn05469_c)
   H+ [extracellular space] + Pyruvate [extracellular space] => H+ [cytosol] + Pyruvate [cytosol]

25. formate transport in via proton symport (rxn05559_c)
   Formate [extracellular space] + H+ [extracellular space] <=> Formate [cytosol] + H+ [cytosol]

26. CO2 transporter via diffusion [c] (rxn05467_c)
   CO2 [extracellular space] <=> CO2 [cytosol]

27. spermidine transport via ABC system (rxn05175_c), EC 3.6.3.31
   ATP [cytosol] + H2O [cytosol] + Spermidine [extracellular space] => ADP [cytosol] + H+ [cytosol] + Phosphate [cytosol] + Spermidine [cytosol]

28. manganese transport in via proton symport (rxn05618_c), EC 2.A.55.-.-
   H+ [extracellular space] + Mn2+ [extracellular space] => H+ [cytosol] + Mn2+ [cytosol]

Genes: MXAN_5502, MXAN_5760, MXAN_6530, MXAN_6661, MXAN_1151, MXAN_1706, MXAN_1262, MXAN_6664, MXAN_1763, MXAN_6245, MXAN_6662, MXAN_6663, MXAN_5999, MXAN_6665, MXAN_6456, MXAN_0968, MXAN_0966, MXAN_0967, MXAN_3911, MXAN_5377, MXAN_7225, MXAN_6534, MXAN_6533, MXAN_6532, MXAN_6535, MXAN_0704, MXAN_6531, MXAN_1066, MXAN_6576, MXAN_6575, MXAN_0155